Genome-scale model of Yarrowia lipolytica W29 (yhong075-sketch/iyali26_gem): Citrate cycle (TCA cycle)
Organism: Yarrowia lipolytica
17 reactions and 22 genes.

reaction | equation | compartment | EC | gene rule | PMID
citrate to cis-aconitate(3-) | citrate <=> H2O + cis-aconitate | mitochondria | 4.2.1.4, 4.2.1.- | YALI1_D11984g | -
spontaneous cis-aconitate(3-) to trans-aconitate | cis-aconitate <=> trans-aconitate + 3 H+_p+1 | mitochondria | 5.3.3.7 | - | -
isocitrate dehydrogenase | NADP(+)_C21H28N7O17P3 + isocitrate <=> carbon dioxide + NADPH + 2-oxoglutarate + H+_p+1 | mitochondria | 1.1.1.42 | YALI1_F06197g | -
oxoglutarate dehydrogenase (lipoamide) | 2-oxoglutarate + lipoamide => carbon dioxide + S(8)-succinyldihydrolipoamide | mitochondria | 1.2.4.2, 1.8.1.4, 2.3.1.61 | COBRAProtein548 and YALI1_E20192g and YALI1_D26360g | -
oxoglutarate dehydrogenase (dihydrolipoamide S-succinyltransferase) | coenzyme A + S(8)-succinyldihydrolipoamide => succinyl-CoA + dihydrolipoamide | mitochondria | 2.3.1.61, 1.8.1.4 | COBRAProtein548 and YALI1_E20192g and YALI1_D26360g | -
succinate-CoA ligase (ADP-forming) | phosphate + succinyl-CoA + ADP <=> ATP + coenzyme A + succinate | mitochondria | 6.2.1.5 | YALI1_D05873g and COBRAProtein458 | -
succinate dehydrogenase (ubiquinone-9) | ubiquinone-9 + succinate <=> ubiquinol-9 + fumarate | mitochondria | 1.3.5.1 | YALI1_A14721g and YALI1_D14260g and YALI1_E35082g and YALI1_D30256g | -
fumarase | H2O + fumarate <=> (S)-malate | mitochondria | 4.2.1.2 | YALI1_C09033g | -
citrate to cis-aconitate(3-), cytoplasmic | citrate <=> H2O + cis-aconitate | cytoplasm | 4.2.1.4, 4.2.1.- | YALI1_D11984g | -
spontaneous cis-aconitate(3-) to trans-aconitate | cis-aconitate <=> trans-aconitate + 3 H+_p+1 | cytoplasm | 5.3.3.7 | - | -
pyruvate carboxylase | pyruvate + ATP + bicarbonate + H+_p+1 => phosphate + ADP + oxaloacetate | cytoplasm | 6.4.1.1 | YALI1_C33152g or COBRAProtein153 | -
fumarase, cytoplasmic | H2O + fumarate <=> (S)-malate | cytoplasm | 4.2.1.2 | YALI1_C09033g | -
isocitrate dehydrogenase (NAD+) | NAD + isocitrate => NADH + carbon dioxide + 2-oxoglutarate | mitochondria | 1.1.1.41 | YALI1_E06015g and YALI1_D08082g | -
isocitrate dehydrogenase (NADP) | NADP(+)_C21H28N7O17P3 + isocitrate => NADPH + 2-oxoglutarate + carbon dioxide + H+_p+1 | cytoplasm | 1.1.1.42 | YALI1_F06197g | -
isocitrate dehydrogenase (NADP+), peroxisomal | isocitrate + NADP(+)_C21H28N7O17P3 => 2-oxoglutarate + carbon dioxide + NADPH + H+_p+1 | peroxisome | 1.1.1.42 | YALI1_F06197g | -
pyruvate dehydrogenase | pyruvate + NAD + coenzyme A => NADH + carbon dioxide + acetyl-CoA | mitochondria | 1.2.4.1, 1.8.1.4, 2.3.1.12 | COBRAProtein598 and YALI1_F27556g and YALI1_D26360g and YALI1_B13179g and YALI1_D30618g | -
ATP-citrate lyase | coenzyme A + ATP + citrate => phosphate + acetyl-CoA + ADP + oxaloacetate | cytoplasm | 2.3.3.8 | COBRAProtein953 or YALI1_D32268g | -

Genes: YALI1_D11984g, YALI1_C09033g, YALI1_E06015g, YALI1_D08082g, YALI1_F06197g, COBRAProtein548, YALI1_E20192g, YALI1_D26360g, YALI1_C33152g, COBRAProtein153, COBRAProtein598, YALI1_F27556g, YALI1_B13179g, YALI1_D30618g, YALI1_A14721g, YALI1_D14260g, YALI1_E35082g, YALI1_D30256g, YALI1_D05873g, COBRAProtein458, COBRAProtein953, YALI1_D32268g